Terpenoid backbone biosynthesis - Acinetobacter sp. P1332
KEGG pathway acpz00900
Organism: Acinetobacter sp. P1332 (Prokaryotes > Bacteria > other Gammaproteobacteria > Acinetobacter)
Derived from the reference map by orthology, which does not show that the pathway is active here.
Only part of this genome's gene assignments is listed here.
Class: Metabolism > Metabolism of terpenoids and polyketides

[Reactions]
* Acetyl-CoA <=> Acetoacetyl-CoA. 2 Acetyl-CoA <=> CoA + Acetoacetyl-CoA (R00238, EC 2.3.1.9). Catalysed by acetyl-CoA C-acetyltransferase: ACFN7Z_08855.
* 1-Deoxy-D-xylulose 5-phosphate => 2-C-Methyl-D-erythritol 4-phosphate. 2-C-Methyl-D-erythritol 4-phosphate + NADP+ <=> 1-Deoxy-D-xylulose 5-phosphate + NADPH + H+ (R05688, EC 1.1.1.267). Catalysed by 1-deoxy-D-xylulose-5-phosphate reductoisomerase: ispC (ACFN7Z_06670).
* 4-(Cytidine 5'-diphospho)-2-C-methyl-D-erythritol => 2-Phospho-4-(cytidine 5'-diphospho)-2-C-methyl-D-erythritol. 4-(Cytidine 5'-diphospho)-2-C-methyl-D-erythritol + ATP <=> 2-Phospho-4-(cytidine 5'-diphospho)-2-C-methyl-D-erythritol + ADP (R05634, EC 2.7.1.148). Catalysed by 4-diphosphocytidyl-2-C-methyl-D-erythritol kinase: ispE (ACFN7Z_04100).
* 2-C-Methyl-D-erythritol 2,4-cyclodiphosphate => 1-Hydroxy-2-methyl-2-butenyl 4-diphosphate. 2-C-Methyl-D-erythritol 2,4-cyclodiphosphate + 2 Reduced ferredoxin <=> 1-Hydroxy-2-methyl-2-butenyl 4-diphosphate + H2O + 2 Oxidized ferredoxin (R08689, EC 1.17.7.1). Catalysed by (E)-4-hydroxy-3-methylbut-2-enyl-diphosphate synthase: ispG (ACFN7Z_02605).
* 2-C-Methyl-D-erythritol 2,4-cyclodiphosphate => 1-Hydroxy-2-methyl-2-butenyl 4-diphosphate. 1-Hydroxy-2-methyl-2-butenyl 4-diphosphate + H2O + Oxidized flavodoxin <=> 2-C-Methyl-D-erythritol 2,4-cyclodiphosphate + Reduced flavodoxin (R10859, EC 1.17.7.3). Catalysed by (E)-4-hydroxy-3-methylbut-2-enyl-diphosphate synthase: ispG.
* trans,trans-Farnesyl diphosphate => di-trans,poly-cis-Undecaprenyl diphosphate. trans,trans-Farnesyl diphosphate + 8 Isopentenyl diphosphate <=> di-trans,poly-cis-Undecaprenyl diphosphate + 8 Diphosphate (R06447, EC 2.5.1.31). Catalysed by undecaprenyl diphosphate synthase: uppS (ACFN7Z_06660).
* trans,trans-Farnesyl diphosphate => all-trans-Octaprenyl diphosphate. trans,trans-Farnesyl diphosphate + 5 Isopentenyl diphosphate <=> all-trans-Octaprenyl diphosphate + 5 Diphosphate (R09248, EC 2.5.1.90). Catalysed by octaprenyl-diphosphate synthase: sdsA (ACFN7Z_03905).
